1950397.0 (lanl/friendlyNets): Butanoate metabolism
Organism: Bacteroidales bacterium UBA1219
4 reactions and 7 genes.
The model file names no subsystems; reactions are grouped by the subsystem or pathway that their identifiers have in BiGG, VMH, KEGG or MetaCyc, so a group may be only a fragment of its pathway.

1. Butanoyl-CoA:acetate CoA-transferase (rxn00875_c0), EC 2.8.3.8
   Butyryl-CoA + Acetate ⇌ Butyrate + Acetyl-CoA  (cytosol)
   Genes: MDA3821766.1 or MDA3821767.1

2. rxn02527 (rxn02527_c0), EC 1.1.1.-
   Butanal + NADH + H+ ⇌ n-Butanol + NAD  (cytosol)
   Genes: MDA3823007.1

3. Acetoacetate:CoA ligase (AMP-forming) (rxn00988_c0), EC 6.2.1.16
   ATP + CoA + Acetoacetate → PPi + AMP + H+ + Acetoacetyl-CoA  (cytosol)
   Genes: MDA3822228.1 or MDA3822925.1 or MDA3821412.1

4. butanoyl-CoA:phosphate butanoyltransferase (rxn00871_c0), EC 2.3.1.19
   Phosphate + Butyryl-CoA ⇌ Butanoylphosphate + CoA  (cytosol)
   Genes: MDA3821057.1